Carbon metabolism - Comamonas resistens
KEGG pathway crj01200
Organism: Comamonas resistens (Prokaryotes > Bacteria > Betaproteobacteria > Comamonas)
The steps and any description are KEGG's general ones. This genome's genes are matched to them by orthology.
Class: Pathway map

## Citrate cycle (TCA cycle, Krebs cycle) (module M00009, complete in this genome)
Step 1: Acetyl-CoA + Oxaloacetate <=> Citrate. Citrate + CoA <=> Acetyl-CoA + H2O + Oxaloacetate (R00351, EC 2.3.3.1, 2.3.3.5). Catalysed by citrate synthase: QMY55_16645; 2-methylcitrate synthase: prpC (QMY55_11185).
Step 2: Citrate => Isocitrate. Citrate <=> cis-Aconitate + H2O (R01325, EC 4.2.1.3). Catalysed by aconitate hydratase: QMY55_16515; aconitate hydratase 2 / 2-methylisocitrate dehydratase: acnB (QMY55_16590). Then: Isocitrate <=> cis-Aconitate + H2O (R01900, EC 4.2.1.3). Catalysed by aconitate hydratase: QMY55_16515; aconitate hydratase 2 / 2-methylisocitrate dehydratase: acnB. Alternatively: Citrate <=> Isocitrate (R01324, EC 4.2.1.3). Catalysed by aconitate hydratase: QMY55_16515; aconitate hydratase 2 / 2-methylisocitrate dehydratase: acnB.
Step 3: Isocitrate => 2-Oxoglutarate. Isocitrate + NADP+ <=> Oxalosuccinate + NADPH + H+ (R01899, EC 1.1.1.42). Catalysed by isocitrate dehydrogenase: icd (QMY55_13520), QMY55_13550. Then: Oxalosuccinate <=> 2-Oxoglutarate + CO2 (R00268, EC 1.1.1.42). Catalysed by isocitrate dehydrogenase: icd, QMY55_13550. Alternatively: Isocitrate + NADP+ <=> 2-Oxoglutarate + CO2 + NADPH + H+ (R00267, EC 1.1.1.42). Catalysed by isocitrate dehydrogenase: icd, QMY55_13550.
Step 4: 2-Oxoglutarate + Enzyme N6-(lipoyl)lysine => [Dihydrolipoyllysine-residue succinyltransferase] S-succinyldihydrolipoyllysine. 2-Oxoglutarate + Thiamin diphosphate <=> 3-Carboxy-1-hydroxypropyl-ThPP + CO2 (R00621, EC 1.2.4.2). Catalysed by 2-oxoglutarate dehydrogenase E1 component: QMY55_13255. Then: 3-Carboxy-1-hydroxypropyl-ThPP + Enzyme N6-(lipoyl)lysine <=> [Dihydrolipoyllysine-residue succinyltransferase] S-succinyldihydrolipoyllysine + Thiamin diphosphate (R03316, EC 1.2.4.2). Catalysed by 2-oxoglutarate dehydrogenase E1 component: QMY55_13255. Alternatively: 2-Oxoglutarate + Enzyme N6-(lipoyl)lysine <=> [Dihydrolipoyllysine-residue succinyltransferase] S-succinyldihydrolipoyllysine + CO2 (R01700, EC 1.2.4.2). Catalysed by 2-oxoglutarate dehydrogenase E1 component: QMY55_13255.
Step 5: [Dihydrolipoyllysine-residue succinyltransferase] S-succinyldihydrolipoyllysine => Succinyl-CoA + Enzyme N6-(dihydrolipoyl)lysine. Succinyl-CoA + Enzyme N6-(dihydrolipoyl)lysine <=> CoA + [Dihydrolipoyllysine-residue succinyltransferase] S-succinyldihydrolipoyllysine (R02570, EC 2.3.1.61). Catalysed by 2-oxoglutarate dehydrogenase E2 component (dihydrolipoamide succinyltransferase): odhB (QMY55_13250).
Step 6: Enzyme N6-(dihydrolipoyl)lysine => Enzyme N6-(lipoyl)lysine. Enzyme N6-(dihydrolipoyl)lysine + NAD+ <=> Enzyme N6-(lipoyl)lysine + NADH + H+ (R07618, EC 1.8.1.4). Catalysed by dihydrolipoyl dehydrogenase: lpdA (QMY55_11555), lpdA (QMY55_13245), QMY55_22790.
Step 7: Succinyl-CoA <=> Succinate. ATP + Succinate + CoA <=> ADP + Orthophosphate + Succinyl-CoA (R00405, EC 6.2.1.5). Catalysed by succinyl-CoA synthetase alpha subunit: sucD (QMY55_24380); succinyl-CoA synthetase beta subunit: sucC (QMY55_24385). Alternatively: Succinyl-CoA + Acetate <=> Acetyl-CoA + Succinate (R10343, EC 2.8.3.18). Catalysed by succinyl-CoA:acetate CoA-transferase: QMY55_00410, QMY55_01130.
Step 8: Succinate <=> Fumarate. Quinone + Succinate <=> Hydroquinone + Fumarate (R02164, EC 1.3.5.1). Catalysed by succinate dehydrogenase flavoprotein subunit: sdhA (QMY55_16630); succinate dehydrogenase iron-sulfur subunit: QMY55_16635; succinate dehydrogenase cytochrome b subunit: sdhC (QMY55_16620); succinate dehydrogenase membrane anchor subunit: sdhD (QMY55_16625).
Step 9: Fumarate <=> (S)-Malate. (S)-Malate <=> Fumarate + H2O (R01082, EC 4.2.1.2). Catalysed by fumarate hydratase, class I: QMY55_07210; fumarate hydratase, class II: fumC (QMY55_07220).
Step 10: (S)-Malate => Oxaloacetate. (S)-Malate + NAD+ <=> Oxaloacetate + NADH + H+ (R00342, EC 1.1.1.37). Catalysed by malate dehydrogenase: QMY55_16610. Alternatively: (S)-Malate + Quinone <=> Oxaloacetate + Hydroquinone (R00361, EC 1.1.5.4). Catalysed by malate dehydrogenase (quinone): mqo (QMY55_17885).

## Methylcitrate cycle (module M00982, complete in this genome)
Step 1: Oxaloacetate + Propanoyl-CoA <=> 2-Methylcitrate. 2-Methylcitrate + CoA <=> Propanoyl-CoA + Oxaloacetate + H2O (R00931, EC 2.3.3.5). Catalysed by 2-methylcitrate synthase: prpC.
Step 2: 2-Methylcitrate => 2-Methyl-trans-aconitate. 2-Methylcitrate <=> 2-Methyl-trans-aconitate + H2O (R11263, EC 4.2.1.117). Catalysed by 2-methylcitrate dehydratase (2-methyl-trans-aconitate forming): acnD (QMY55_11175).
Step 3: 2-Methyl-trans-aconitate <=> (Z)-But-2-ene-1,2,3-tricarboxylate (R11264, EC 5.3.3.-). Catalysed by 2-methylaconitate isomerase: prpF (QMY55_11170).
Step 4: (Z)-But-2-ene-1,2,3-tricarboxylate <=> (2S,3R)-3-Hydroxybutane-1,2,3-tricarboxylate. (2S,3R)-3-Hydroxybutane-1,2,3-tricarboxylate <=> (Z)-But-2-ene-1,2,3-tricarboxylate + H2O (R04425, EC 4.2.1.99). Catalysed by aconitate hydratase 2 / 2-methylisocitrate dehydratase: acnB.
Step 5: (2S,3R)-3-Hydroxybutane-1,2,3-tricarboxylate <=> Succinate. (2S,3R)-3-Hydroxybutane-1,2,3-tricarboxylate <=> Pyruvate + Succinate (R00409, EC 4.1.3.30). Catalysed by isocitrate/methylisocitrate lyase: aceA (QMY55_14955).
Step 6: Succinate <=> Fumarate. Reaction R02164 (sdhA, QMY55_16635, sdhC, sdhD), as in step 8 of module M00009.
Step 7: Fumarate <=> (S)-Malate. Reaction R01082 (QMY55_07210, fumC), as in step 9 of module M00009.
Step 8: (S)-Malate => Oxaloacetate. Reaction R00342 (QMY55_16610), as in step 10 of module M00009. Alternatively: Reaction R00361 (mqo), as in step 10 of module M00009.

## Glycolysis, core module involving three-carbon compounds (module M00002, complete in this genome)
Step 1: Glycerone phosphate <=> D-Glyceraldehyde 3-phosphate. D-Glyceraldehyde 3-phosphate <=> Glycerone phosphate (R01015, EC 5.3.1.1). Catalysed by triosephosphate isomerase (TIM): tpiA (QMY55_05790).
Step 2: D-Glyceraldehyde 3-phosphate <=> 3-Phospho-D-glyceroyl phosphate. D-Glyceraldehyde 3-phosphate + Orthophosphate + NAD+ <=> 3-Phospho-D-glyceroyl phosphate + NADH + H+ (R01061, EC 1.2.1.12). Catalysed by glyceraldehyde 3-phosphate dehydrogenase (phosphorylating): gap (QMY55_23685).
Step 3: 3-Phospho-D-glyceroyl phosphate <=> 3-Phospho-D-glycerate. ATP + 3-Phospho-D-glycerate <=> ADP + 3-Phospho-D-glyceroyl phosphate (R01512, EC 2.7.2.3). Catalysed by phosphoglycerate kinase: QMY55_24145.
Step 4: 3-Phospho-D-glycerate <=> 2-Phospho-D-glycerate. 2-Phospho-D-glycerate <=> 3-Phospho-D-glycerate (R01518, EC 5.4.2.11). Catalysed by 2,3-bisphosphoglycerate-dependent phosphoglycerate mutase: gpmA (QMY55_19370); 2,3-bisphosphoglycerate-dependent phosphoglycerate mutase: QMY55_21195.
Step 5: 2-Phospho-D-glycerate <=> Phosphoenolpyruvate. 2-Phospho-D-glycerate <=> Phosphoenolpyruvate + H2O (R00658, EC 4.2.1.11). Catalysed by enolase 1/2/3: eno (QMY55_06115).
Step 6: Phosphoenolpyruvate => Pyruvate. ATP + Pyruvate <=> ADP + Phosphoenolpyruvate (R00200, EC 2.7.1.40). Catalysed by pyruvate kinase: pyk (QMY55_23650).

## Pentose phosphate pathway, non-oxidative phase, fructose-6P => ribose-5P (module M00007, complete in this genome)
Step 1: D-Fructose 6-phosphate + D-Glyceraldehyde 3-phosphate <=> D-Erythrose 4-phosphate + D-Xylulose 5-phosphate (R01067, EC 2.2.1.1). Catalysed by transketolase: tkt (QMY55_23680).
Step 2: D-Erythrose 4-phosphate + D-Fructose 6-phosphate <=> Sedoheptulose 7-phosphate + D-Glyceraldehyde 3-phosphate. Sedoheptulose 7-phosphate + D-Glyceraldehyde 3-phosphate <=> D-Erythrose 4-phosphate + D-Fructose 6-phosphate (R08575, EC 2.2.1.2). Catalysed by transaldolase: tal (QMY55_03635).
Step 3: Sedoheptulose 7-phosphate + D-Glyceraldehyde 3-phosphate <=> D-Ribose 5-phosphate + D-Xylulose 5-phosphate (R01641, EC 2.2.1.1). Catalysed by transketolase: tkt.
Step 4: D-Xylulose 5-phosphate <=> D-Ribulose 5-phosphate. D-Ribulose 5-phosphate <=> D-Xylulose 5-phosphate (R01529, EC 5.1.3.1). Catalysed by ribulose-phosphate 3-epimerase: rpe (QMY55_22865).
Step 5: D-Ribulose 5-phosphate <=> D-Ribose 5-phosphate. D-Ribose 5-phosphate <=> D-Ribulose 5-phosphate (R01056, EC 5.3.1.6). Catalysed by ribose 5-phosphate isomerase A: rpiA (QMY55_11505).

## Glyoxylate cycle (module M00012, complete in this genome)
Step 1: Acetyl-CoA + Oxaloacetate <=> Citrate. Reaction R00351 (QMY55_16645, prpC), as in step 1 of module M00009.
Step 2: Citrate => cis-Aconitate. Reaction R01325 (QMY55_16515, acnB), as in step 2 of module M00009.
Step 3: cis-Aconitate => Isocitrate. Reaction R01900 (QMY55_16515, acnB), as in step 2 of module M00009.
Step 4: Isocitrate => Glyoxylate. Isocitrate <=> Succinate + Glyoxylate (R00479, EC 4.1.3.1). Catalysed by isocitrate/methylisocitrate lyase: aceA.
Step 5: Acetyl-CoA + Glyoxylate <=> (S)-Malate. (S)-Malate + CoA <=> Acetyl-CoA + H2O + Glyoxylate (R00472, EC 2.3.3.9). Catalysed by malate synthase: QMY55_23185.
Step 6: (S)-Malate <=> Oxaloacetate. Reaction R00342 (QMY55_16610), as in step 10 of module M00009.

## Glycine cleavage system (module M00621, complete in this genome)
Step 1: Glycine + Lipoylprotein <=> [Protein]-S8-aminomethyldihydrolipoyllysine + CO2 (R03425, EC 1.4.4.2). Catalysed by glycine cleavage system P protein (glycine dehydrogenase): gcvP (QMY55_13080).
Step 2: [Protein]-S8-aminomethyldihydrolipoyllysine + Tetrahydrofolate <=> Dihydrolipoylprotein + 5,10-Methylenetetrahydrofolate + Ammonia (R04125, EC 2.1.2.10). Catalysed by glycine cleavage system T protein (aminomethyltransferase): gcvT (QMY55_13065).
Step 3: Dihydrolipoylprotein => Lipoylprotein. Dihydrolipoylprotein + NAD+ <=> Lipoylprotein + NADH + H+ (R03815, EC 1.8.1.4). Catalysed by dihydrolipoyl dehydrogenase: lpdA, QMY55_22790.
Step 4: From the substrate of step 2: Glycine + Tetrahydrofolate => Ammonia + 5,10-Methylenetetrahydrofolate. Glycine + Tetrahydrofolate + NAD+ <=> 5,10-Methylenetetrahydrofolate + Ammonia + CO2 + NADH + H+ (R01221, EC 1.4.1.27). Catalysed by glycine cleavage system P protein (glycine dehydrogenase): gcvP; dihydrolipoyl dehydrogenase: lpdA, QMY55_22790; glycine cleavage system T protein (aminomethyltransferase): gcvT; glycine cleavage system H protein: gcvH (QMY55_13070).

## Serine biosynthesis, glycerate-3P => serine (module M00020, complete in this genome)
Step 1: 3-Phospho-D-glycerate => 3-Phosphonooxypyruvate. 3-Phospho-D-glycerate + NAD+ <=> 3-Phosphonooxypyruvate + NADH + H+ (R01513, EC 1.1.1.95). Catalysed by D-3-phosphoglycerate dehydrogenase / 2-oxoglutarate reductase: serA (QMY55_01230), QMY55_09245, QMY55_10705.
Step 2: 3-Phosphonooxypyruvate => O-Phospho-L-serine. O-Phospho-L-serine + 2-Oxoglutarate <=> 3-Phosphonooxypyruvate + L-Glutamate (R04173, EC 2.6.1.52). Catalysed by phosphoserine aminotransferase: serC (QMY55_07560).
Step 3: O-Phospho-L-serine => L-Serine. O-Phospho-L-serine + H2O <=> L-Serine + Orthophosphate (R00582, EC 3.1.3.3). Catalysed by phosphoserine phosphatase: serB (QMY55_10270).

## Cysteine biosynthesis, serine => cysteine (module M00021, complete in this genome)
Step 1: L-Serine => O-Acetyl-L-serine. L-Serine + Acetyl-CoA <=> O-Acetyl-L-serine + CoA (R00586, EC 2.3.1.30). Catalysed by serine O-acetyltransferase: QMY55_15200, cysE (QMY55_17355).
Step 2: O-Acetyl-L-serine + Hydrogen sulfide => L-Cysteine. O-Acetyl-L-serine + Hydrogen sulfide <=> L-Cysteine + Acetate (R00897, EC 2.5.1.47). Catalysed by cysteine synthase: cysK (QMY55_20445).

## Phosphate acetyltransferase-acetate kinase pathway, acetyl-CoA => acetate (module M00579, complete in this genome)
Step 1: Acetyl-CoA <=> Acetyl phosphate. Acetyl-CoA + Orthophosphate <=> CoA + Acetyl phosphate (R00230, EC 2.3.1.8). Catalysed by phosphate acetyltransferase: QMY55_15580, QMY55_18530.
Step 2: Acetyl phosphate <=> Acetate. ATP + Acetate <=> ADP + Acetyl phosphate (R00315, EC 2.7.2.1). Catalysed by acetate kinase: QMY55_15575.

## Reductive pentose phosphate cycle (Calvin cycle) (module M00165, partly present)
Step 1: CO2 + D-Ribulose 1,5-bisphosphate => 3-Phospho-D-glycerate. Reaction R00024. No gene is listed for this step.
Step 2: 3-Phospho-D-glycerate <=> 3-Phospho-D-glyceroyl phosphate. Reaction R01512 (QMY55_24145), as in step 3 of module M00002.
Step 3: 3-Phospho-D-glyceroyl phosphate <=> D-Glyceraldehyde 3-phosphate. Reaction R01061 (gap), as in step 2 of module M00002.
Step 4: D-Glyceraldehyde 3-phosphate <=> Glycerone phosphate. Reaction R01015 (tpiA), as in step 1 of module M00002.
Step 5: D-Glyceraldehyde 3-phosphate + Glycerone phosphate <=> D-Fructose 1,6-bisphosphate. D-Fructose 1,6-bisphosphate <=> Glycerone phosphate + D-Glyceraldehyde 3-phosphate (R01068, EC 4.1.2.13). Catalysed by fructose-bisphosphate aldolase, class II: fba (QMY55_23620).
Step 6: D-Fructose 1,6-bisphosphate => D-Fructose 6-phosphate. D-Fructose 1,6-bisphosphate + H2O <=> D-Fructose 6-phosphate + Orthophosphate (R00762, EC 3.1.3.11). Catalysed by fructose-1,6-bisphosphatase I: QMY55_14525.
Step 7: D-Fructose 6-phosphate + D-Glyceraldehyde 3-phosphate <=> D-Erythrose 4-phosphate + D-Xylulose 5-phosphate. Reaction R01067 (tkt), as in step 1 of module M00007.
Step 8: D-Erythrose 4-phosphate + Glycerone phosphate => Sedoheptulose 1,7-bisphosphate. Sedoheptulose 1,7-bisphosphate <=> Glycerone phosphate + D-Erythrose 4-phosphate (R01829, EC 4.1.2.13). Catalysed by fructose-bisphosphate aldolase, class II: fba.
Step 9: From the product of step 7: D-Erythrose 4-phosphate + D-Fructose 6-phosphate <=> Sedoheptulose 7-phosphate + D-Glyceraldehyde 3-phosphate. Reaction R08575 (tal), as in step 2 of module M00007.
Step 10: From the product of step 8: Sedoheptulose 1,7-bisphosphate => Sedoheptulose 7-phosphate. Reaction R01845. No gene is listed for this step.
Step 11: Sedoheptulose 7-phosphate + D-Glyceraldehyde 3-phosphate <=> D-Ribose 5-phosphate + D-Xylulose 5-phosphate. Reaction R01641 (tkt), as in step 3 of module M00007.
Step 12: D-Ribose 5-phosphate <=> D-Ribulose 5-phosphate. Reaction R01056 (rpiA), as in step 5 of module M00007.
Step 13: From the product of step 11: D-Xylulose 5-phosphate <=> D-Ribulose 5-phosphate. Reaction R01529 (rpe), as in step 4 of module M00007.
Step 14: D-Ribulose 5-phosphate => D-Ribulose 1,5-bisphosphate. Reaction R01523. No gene is listed for this step.

## Glycolysis (Embden-Meyerhof pathway), glucose => pyruvate (module M00001, partly present)
Step 1: alpha-D-Glucose => alpha-D-Glucose 6-phosphate. Reaction R01786 or R02189 or R09085. No gene is listed for this step.
Step 2: alpha-D-Glucose 6-phosphate <=> D-Fructose 6-phosphate (R13199, EC 5.3.1.9). Catalysed by glucose-6-phosphate isomerase: pgi (QMY55_03630).
Step 3: D-Fructose 6-phosphate => D-Fructose 1,6-bisphosphate. ATP + D-Fructose 6-phosphate <=> ADP + D-Fructose 1,6-bisphosphate (R00756, EC 2.7.1.11). Catalysed by ATP-dependent phosphofructokinase / diphosphate-dependent phosphofructokinase: QMY55_05435.
Step 4: D-Fructose 1,6-bisphosphate <=> Glycerone phosphate + D-Glyceraldehyde 3-phosphate. Reaction R01068 (fba), as in step 5 of module M00165.
Step 5: Glycerone phosphate <=> D-Glyceraldehyde 3-phosphate. Reaction R01015 (tpiA), as in step 1 of module M00002.
Step 6: D-Glyceraldehyde 3-phosphate <=> 3-Phospho-D-glyceroyl phosphate. Reaction R01061 (gap), as in step 2 of module M00002.
Step 7: 3-Phospho-D-glyceroyl phosphate <=> 3-Phospho-D-glycerate. Reaction R01512 (QMY55_24145), as in step 3 of module M00002.
Step 8: 3-Phospho-D-glycerate <=> 2-Phospho-D-glycerate. Reaction R01518 (gpmA, QMY55_21195), as in step 4 of module M00002.
Step 9: 2-Phospho-D-glycerate <=> Phosphoenolpyruvate. Reaction R00658 (eno), as in step 5 of module M00002.
Step 10: Phosphoenolpyruvate => Pyruvate. Reaction R00200 (pyk), as in step 6 of module M00002.

## Formaldehyde assimilation, serine pathway (module M00346, partly present)
Step 1: Glycine => L-Serine. 5,10-Methylenetetrahydrofolate + Glycine + H2O <=> Tetrahydrofolate + L-Serine (R00945, EC 2.1.2.1). Catalysed by glycine hydroxymethyltransferase: glyA (QMY55_15850).
Step 2: L-Serine => Hydroxypyruvate. Reaction R00588. No gene is listed for this step.
Step 3: Hydroxypyruvate => D-Glycerate. Reaction R01388. No gene is listed for this step.
Step 4: D-Glycerate => 2-Phospho-D-glycerate. D-Glycerate + ATP <=> 2-Phospho-D-glycerate + ADP (R08572, EC 2.7.1.165). Catalysed by glycerate 2-kinase: QMY55_18230.
Step 5: 2-Phospho-D-glycerate <=> Phosphoenolpyruvate. Reaction R00658 (eno), as in step 5 of module M00002.
Step 6: Phosphoenolpyruvate => Oxaloacetate. Orthophosphate + Oxaloacetate <=> H2O + Phosphoenolpyruvate + CO2 (R00345, EC 4.1.1.31). Catalysed by phosphoenolpyruvate carboxylase: ppc (QMY55_17595).
Step 7: Oxaloacetate <=> (S)-Malate. Reaction R00342 (QMY55_16610), as in step 10 of module M00009.
Step 8: (S)-Malate => L-Malyl-CoA. Reaction R01256. No gene is listed for this step.
Step 9: L-Malyl-CoA <=> Glyoxylate. Reaction R00473. No gene is listed for this step.
Step 10: Glyoxylate => Glycine. Reaction R00588. No gene is listed for this step.

## Entner-Doudoroff pathway, glucose-6P => glyceraldehyde-3P + pyruvate (module M00008, partly present)
Step 1: beta-D-Glucose 6-phosphate => D-Glucono-1,5-lactone 6-phosphate. Reaction R02736. No gene is listed for this step.
Step 2: D-Glucono-1,5-lactone 6-phosphate => 6-Phospho-D-gluconate. Reaction R02035. No gene is listed for this step.
Step 3: 6-Phospho-D-gluconate => 2-Dehydro-3-deoxy-6-phospho-D-gluconate. 6-Phospho-D-gluconate <=> 2-Dehydro-3-deoxy-6-phospho-D-gluconate + H2O (R02036, EC 4.2.1.12). Catalysed by phosphogluconate dehydratase: edd (QMY55_16805).
Step 4: 2-Dehydro-3-deoxy-6-phospho-D-gluconate <=> D-Glyceraldehyde 3-phosphate + Pyruvate (R05605, EC 4.1.2.14). Catalysed by 2-dehydro-3-deoxyphosphogluconate aldolase / (4S)-4-hydroxy-2-oxoglutarate aldolase: eda (QMY55_16810).

## Propanoyl-CoA metabolism, propanoyl-CoA => succinyl-CoA (module M00741, partly present)
Step 1: Propanoyl-CoA => (S)-Methylmalonyl-CoA. ATP + Propanoyl-CoA + HCO3- <=> ADP + Orthophosphate + (S)-Methylmalonyl-CoA (R01859, EC 6.4.1.3). Catalysed by propionyl-CoA carboxylase alpha subunit: QMY55_11930; propionyl-CoA carboxylase beta subunit: QMY55_11935; acetyl-CoA/propionyl-CoA/long-chain acyl-CoA carboxylase, biotin carboxylase, biotin carboxyl carrier protein: QMY55_03090.
Step 2: (S)-Methylmalonyl-CoA => (R)-Methylmalonyl-CoA. Reaction R02765. No gene is listed for this step.
Step 3: (R)-Methylmalonyl-CoA <=> Succinyl-CoA (R00833, EC 5.4.99.2). Catalysed by methylmalonyl-CoA mutase: scpA (QMY55_11945).

## Further reactions
Acetyl-CoA => Malonyl-CoA. ATP + Acetyl-CoA + HCO3- <=> ADP + Orthophosphate + Malonyl-CoA (R00742, EC 6.4.1.2). Catalysed by acetyl-CoA carboxylase, biotin carboxylase subunit: accC (QMY55_20170); acetyl-CoA carboxylase carboxyl transferase subunit alpha: QMY55_06510; acetyl-CoA carboxylase carboxyl transferase subunit beta: accD (QMY55_05500); acetyl-CoA carboxylase biotin carboxyl carrier protein: accB (QMY55_20175); acetyl-CoA/propionyl-CoA/long-chain acyl-CoA carboxylase, biotin carboxylase, biotin carboxyl carrier protein: QMY55_03090.
(S)-3-Hydroxybutanoyl-CoA <=> Acetoacetyl-CoA. (S)-3-Hydroxybutanoyl-CoA + NAD+ <=> Acetoacetyl-CoA + NADH + H+ (R01975, EC 1.1.1.35). Catalysed by 3-hydroxyacyl-CoA dehydrogenase: QMY55_14355, QMY55_14805, QMY55_20670.
Acetoacetyl-CoA <=> Acetyl-CoA. 2 Acetyl-CoA <=> CoA + Acetoacetyl-CoA (R00238, EC 2.3.1.9). Catalysed by acetyl-CoA C-acetyltransferase: QMY55_00075, QMY55_02610, QMY55_06835, QMY55_06865, QMY55_09120, QMY55_10410, QMY55_10600, QMY55_12065, QMY55_14350, QMY55_14800.
Pyruvate => Phosphoenolpyruvate. ATP + Pyruvate + H2O <=> AMP + Phosphoenolpyruvate + Orthophosphate (R00199, EC 2.7.9.2). Catalysed by pyruvate, water dikinase: ppsA (QMY55_06425).
Acetoacetyl-CoA <=> (R)-3-Hydroxybutanoyl-CoA. (R)-3-Hydroxybutanoyl-CoA + NADP+ <=> Acetoacetyl-CoA + NADPH + H+ (R01977, EC 1.1.1.36). Catalysed by acetoacetyl-CoA reductase: phbB (QMY55_12060).
Acetate => Acetyl-CoA. ATP + Acetate + CoA <=> AMP + Diphosphate + Acetyl-CoA (R00235, EC 6.2.1.1). Catalysed by acetyl-CoA synthetase: acs (QMY55_07295).
10-Formyltetrahydrofolate => 5,10-Methenyltetrahydrofolate. 5,10-Methenyltetrahydrofolate + H2O <=> 10-Formyltetrahydrofolate + H+ (R01655, EC 3.5.4.9). Catalysed by methylenetetrahydrofolate dehydrogenase (NADP+) / methenyltetrahydrofolate cyclohydrolase: folD (QMY55_11525).
5,10-Methenyltetrahydrofolate => 5,10-Methylenetetrahydrofolate. 5,10-Methylenetetrahydrofolate + NADP+ <=> 5,10-Methenyltetrahydrofolate + NADPH (R01220, EC 1.5.1.5). Catalysed by methylenetetrahydrofolate dehydrogenase (NADP+) / methenyltetrahydrofolate cyclohydrolase: folD.
5,10-Methylenetetrahydrofolate => 5-Methyltetrahydrofolate. 5-Methyltetrahydrofolate + NAD+ <=> 5,10-Methylenetetrahydrofolate + NADH + H+ (R07168, EC 1.5.1.54). Catalysed by methylenetetrahydrofolate reductase (NADH): metF (QMY55_02940).
Propanoyl-CoA => Propenoyl-CoA. Electron-transferring flavoprotein + Propanoyl-CoA <=> Reduced electron-transferring flavoprotein + Propenoyl-CoA (R04432, EC 1.3.8.1). Catalysed by butyryl-CoA dehydrogenase: QMY55_02700.
3-Oxopropanoate => Acetyl-CoA. 3-Oxopropanoate + CoA + NAD+ <=> Acetyl-CoA + CO2 + NADH + H+ (R00705, EC 1.2.1.18, 1.2.1.27). Catalysed by malonate-semialdehyde dehydrogenase (acetylating) / methylmalonate-semialdehyde dehydrogenase: QMY55_13425.
3-Oxopropanoate => Acetyl-CoA. 3-Oxopropanoate + CoA + NADP+ <=> Acetyl-CoA + CO2 + NADPH + H+ (R00706, EC 1.2.1.18). Catalysed by malonate-semialdehyde dehydrogenase (acetylating) / methylmalonate-semialdehyde dehydrogenase: QMY55_13425.
(S)-Malate <=> Pyruvate + CO2. (S)-Malate + NADP+ <=> Pyruvate + CO2 + NADPH + H+ (R00216, EC 1.1.1.40). Catalysed by malate dehydrogenase (oxaloacetate-decarboxylating)(NADP+): QMY55_18270, QMY55_24480.
D-Ribose 5-phosphate <=> 5-Phospho-alpha-D-ribose 1-diphosphate. ATP + D-Ribose 5-phosphate <=> AMP + 5-Phospho-alpha-D-ribose 1-diphosphate (R01049, EC 2.7.6.1). Catalysed by ribose-phosphate pyrophosphokinase: QMY55_04250.
2-Oxoglutarate <=> L-Glutamate. L-Glutamate + NADP+ + H2O <=> 2-Oxoglutarate + Ammonia + NADPH + H+ (R00248, EC 1.4.1.3). Catalysed by glutamate dehydrogenase (NAD(P)+): QMY55_00565.
Pyruvate => Acetyl-CoA. Pyruvate + CoA + NAD+ <=> Acetyl-CoA + CO2 + NADH + H+ (R00209, EC 1.2.1.104). Catalysed by pyruvate dehydrogenase E1 component: aceE (QMY55_11540); dihydrolipoyl dehydrogenase: lpdA, QMY55_22790; pyruvate dehydrogenase E2 component (dihydrolipoyllysine-residue acetyltransferase): aceF (QMY55_11545).
Succinate semialdehyde <=> 4-Hydroxybutanoic acid. 4-Hydroxybutanoic acid + NAD+ <=> Succinate semialdehyde + NADH + H+ (R01644, EC 1.1.1.61). Catalysed by 4-hydroxybutyrate dehydrogenase: QMY55_08225.
Crotonoyl-CoA => Butanoyl-CoA. Butanoyl-CoA + NAD+ <=> Crotonoyl-CoA + NADH + H+ (R01171, EC 1.3.1.44). Catalysed by enoyl-[acyl-carrier protein] reductase / trans-2-enoyl-CoA reductase (NAD+): QMY55_12370.
Butanoyl-CoA => Crotonoyl-CoA. Butanoyl-CoA + FAD <=> FADH2 + Crotonoyl-CoA (R01175, EC 1.3.8.1). Catalysed by butyryl-CoA dehydrogenase: QMY55_02700.
(S)-3-Hydroxybutanoyl-CoA <=> Acetoacetyl-CoA. (S)-3-Hydroxybutanoyl-CoA + NADP+ <=> Acetoacetyl-CoA + NADPH + H+ (R01976, EC 1.1.1.157). Catalysed by 3-hydroxybutyryl-CoA dehydrogenase: QMY55_21340.
2-Oxoglutarate => Succinyl-CoA. 2-Oxoglutarate + CoA + NAD+ <=> Succinyl-CoA + CO2 + NADH + H+ (R08549, EC 1.2.1.105). Catalysed by 2-oxoglutarate dehydrogenase E1 component: QMY55_13255; dihydrolipoyl dehydrogenase: lpdA, QMY55_22790; 2-oxoglutarate dehydrogenase E2 component (dihydrolipoamide succinyltransferase): odhB.
alpha-D-Glucose 6-phosphate <=> beta-D-Fructose 6-phosphate (R02740, EC 5.3.1.9). Catalysed by glucose-6-phosphate isomerase: pgi.
L-Serine => Ammonia + Pyruvate. L-Serine <=> Pyruvate + Ammonia (R00220, EC 4.3.1.19). Catalysed by threonine dehydratase: QMY55_00245, ilvA (QMY55_03430).
Formate => CO2. Formate + NAD+ <=> H+ + CO2 + NADH (R00519, EC 1.17.1.9). Catalysed by formate dehydrogenase major subunit: fdnG (QMY55_13265), fdhF (QMY55_18715); formate dehydrogenase iron-sulfur subunit: fdxH (QMY55_13270), QMY55_18720; formate dehydrogenase subunit delta: QMY55_18710; formate dehydrogenase subunit gamma: QMY55_13275.
D-Gluconic acid => 6-Phospho-D-gluconate. ATP + D-Gluconic acid <=> ADP + 6-Phospho-D-gluconate (R01737, EC 2.7.1.12). Catalysed by gluconokinase: QMY55_16785.
Formaldehyde => Formate. S-Formylglutathione + H2O <=> Formate + Glutathione (R00527, EC 3.1.2.12). Catalysed by S-formylglutathione hydrolase: fghA (QMY55_16705).
Formaldehyde => Formate. S-(Hydroxymethyl)glutathione + NAD+ <=> S-Formylglutathione + NADH + H+ (R06983, EC 1.1.1.284). Catalysed by S-(hydroxymethyl)glutathione dehydrogenase / alcohol dehydrogenase: QMY55_16700.

## Modules complete in this genome
Serine biosynthesis, glycerate-3P => serine (M00020)
Cysteine biosynthesis, serine => cysteine (M00021)
Citrate cycle, first carbon oxidation, oxaloacetate => 2-oxoglutarate (M00010)
Citrate cycle, second carbon oxidation, 2-oxoglutarate => oxaloacetate (M00011)
Glyoxylate cycle (M00012)
Glycolysis, core module involving three-carbon compounds (M00002)
PRPP biosynthesis, ribose-5P => PRPP (M00005)
Pentose phosphate pathway, non-oxidative phase, fructose-6P => ribose-5P (M00007)
Citrate cycle (TCA cycle, Krebs cycle) (M00009)
Glycine cleavage system (M00621)
Phosphate acetyltransferase-acetate kinase pathway, acetyl-CoA => acetate (M00579)
CAM (Crassulacean acid metabolism), dark (M00168)
Pyruvate oxidation, pyruvate => acetyl-CoA (M00307)
Methylcitrate cycle (M00982)
